Nucleotide Salvage Pathway in an organism or community that the file does not name
Subsystem of PneurophiliaMK1 (maureencarey/paradigm), a genome-scale metabolic model of an organism or community that the file does not name. It holds 41 reactions and 23 genes.
The model file names no subsystems; reactions are grouped by the subsystem or pathway that their identifiers have in BiGG, VMH, KEGG or MetaCyc, so a group may be only a fragment of its pathway.

1. Ribonucleoside-diphosphate reductase (ADP) (glutaredoxin)
   ADP + Glutaredoxin (reduced) => DADP + Glutaredoxin (oxidized) + H2O  (cytoplasm)
   Genes: (M153_6680004595-t31_1-p1 and M153_887000939-t31_1-p1) or M153_6680004595-t31_1-p1 or M153_887000939-t31_1-p1

2. Nucleoside-diphosphate kinase (ATP:dADP), EC 2.7.4.6
   ATP + DADP => ADP + DATP  (cytoplasm)
   Genes: M153_14900013446-t31_1-p1

3. Ribonucleoside-diphosphate reductase (GDP) (glutaredoxin)
   GDP + Glutaredoxin (reduced) => DGDP + Glutaredoxin (oxidized) + H2O  (cytoplasm)
   Genes: (M153_6680004595-t31_1-p1 and M153_887000939-t31_1-p1) or M153_6680004595-t31_1-p1 or M153_887000939-t31_1-p1

4. Nucleoside-diphosphate kinase (ATP:dGDP), EC 2.7.4.6
   ATP + DGDP => ADP + DGTP  (cytoplasm)
   Genes: M153_14900013446-t31_1-p1

5. Nucleoside triphosphatase  dGTP, EC 3.6.1.15
   DGTP + H2O => DGDP + H+ + Phosphate  (cytoplasm)
   Genes: M153_19600011630-t31_1-p1

6. Nucleoside triphosphate tripolyhydrolase, EC 3.1.5.1
   DGTP + H2O => Deoxyguanosine + Inorganic triphosphate  (cytoplasm)

7. Purine-nucleoside phosphorylase (Deoxyguanosine), EC 2.4.2.4, 2.4.2.1
   Deoxyguanosine + Phosphate <=> 2-Deoxy-D-ribose 1-phosphate + Guanine  (cytoplasm)

8. Ribonucleoside-diphosphate reductase (UDP) (glutaredoxin)
   Glutaredoxin (reduced) + UDP => DUDP + Glutaredoxin (oxidized) + H2O  (cytoplasm)
   Genes: (M153_6680004595-t31_1-p1 and M153_887000939-t31_1-p1) or M153_6680004595-t31_1-p1 or M153_887000939-t31_1-p1

9. Nucleoside-diphosphate kinase (ATP:dUDP), EC 2.7.4.6
   ATP + DUDP => ADP + DUTP  (cytoplasm)
   Genes: M153_14900013446-t31_1-p1

10. DUTP diphosphatase, EC 3.6.1.9, 3.6.1.-, 3.6.1.23
   DUTP + H2O => DUMP + H+ + Diphosphate  (cytoplasm)
   Genes: M153_6500017573-t31_1-p1

11. Uridylate kinase (dUMP), EC 2.7.4.13, 2.7.4.4, 2.7.4.9
   ATP + DUMP => ADP + DUDP  (cytoplasm)
   Genes: M153_110007909-t31_1-p1

12. Thymidylate synthase, EC 2.1.1.45
   DUMP + 5,10-Methylenetetrahydrofolate => 7,8-Dihydrofolate + DTMP  (cytoplasm)
   Genes: M153_4900005145-t31_1-p1

13. DTMP kinase, EC 2.7.4.13, 2.7.4.9, 2.7.4.12
   ATP + DTMP => ADP + DTDP  (cytoplasm)
   Genes: M153_10111000324-t31_1-p1

14. Nucleoside-diphosphate kinase (ATP:dTDP), EC 2.7.4.6
   ATP + DTDP => ADP + DTTP  (cytoplasm)
   Genes: M153_14900013446-t31_1-p1

15. Deoxyadenylate kinase, EC 2.7.4.11, 2.7.4.13, 2.7.4.3
   ATP + DAMP => ADP + DADP  (cytoplasm)
   Genes: M153_100072765-t31_1-p1 or M153_2500013096-t31_1-p1

16. Guanylate kinase (GMP:ATP), EC 2.7.4.8
   ATP + GMP => ADP + GDP  (cytoplasm)
   Genes: M153_3024000570-t31_1-p1

17. Nucleoside-triphosphatase (GTP), EC 3.6.5.5, 3.6.5.4, 3.6.5.6, 3.6.5.3, 3.6.1.15, 3.6.5.2, 3.6.5.1, 3.6.1.5
   GTP + H2O => GDP + H+ + Phosphate  (cytoplasm)
   Genes: M153_19600011630-t31_1-p1

18. Uridine kinase  ATPUridine, EC 2.7.1.48, 2.7.1.213
   ATP + Uridine => ADP + H+ + UMP  (cytoplasm)
   Genes: M153_17800012203-t31_1-p1

19. UMP kinase, EC 2.7.4.14, 2.7.4.4, 2.7.4.22
   ATP + UMP => ADP + UDP  (cytoplasm)
   Genes: M153_110007909-t31_1-p1

20. Ap4A synthetase, EC 2.7.7
   2 ATP + H+ => P1,P4-Bis(5'-adenosyl) tetraphosphate + Diphosphate  (cytoplasm)
   Genes: M153_1100062646-t31_1-p1 or M153_11240003342-t31_1-p1 or M153_12698000833-t31_1-p1 or M153_2289000809-t31_1-p1 or M153_814000782-t31_1-p1

21. Cytosine deaminase, EC 3.5.4.1
   Cytosine + H2O + H+ => Ammonium + Uracil  (cytoplasm)
   Genes: M153_2565000230-t31_1-p1

22. Deoxyguanylate kinase (dGMP:ATP), EC 2.7.4.13, 2.7.4.12, 2.7.4.8
   ATP + DGMP => ADP + DGDP  (cytoplasm)
   Genes: M153_3024000570-t31_1-p1

23. Malonic semialdehyde reductase, EC 1.1.1.-, 1.1.1.298
   H+ + Malonate semialdehyde + NADPH => 3-Hydroxypropanoate + NADP+  (cytoplasm)
   Genes: M153_8950002643-t31_1-p1

24. Nucleoside-diphosphate kinase (ATP:GDP), EC 2.7.4.6
   ATP + GDP => ADP + GTP  (cytoplasm)
   Genes: M153_14900013446-t31_1-p1

25. Nucleoside-diphosphate kinase (ATP:UDP), EC 2.7.4.6
   ATP + UDP => ADP + UTP  (cytoplasm)
   Genes: M153_14900013446-t31_1-p1

26. Ribonucleoside-diphosphate reductase (GDP), EC 1.17.4.1
   GDP + Reduced thioredoxin => DGDP + H2O + Oxidized thioredoxin  (cytoplasm)
   Genes: (M153_19030001338-t31_1-p1 and M153_6680004595-t31_1-p1) or M153_6680004595-t31_1-p1

27. Adenylate kinase, EC 2.7.4.3
   AMP + ATP => 2 ADP  (cytoplasm)
   Genes: M153_100072765-t31_1-p1

28. Cytidine kinase (GTP), EC 2.7.1.48, 2.7.1.213
   Cytidine + GTP => CMP + GDP + H+  (cytoplasm)
   Genes: M153_17800012203-t31_1-p1 or M153_8880002509-t31_1-p1

29. Cytidylate kinase (CMP), EC 2.7.4.14, 2.7.4.25
   ATP + CMP => ADP + CDP  (cytoplasm)
   Genes: M153_110007909-t31_1-p1

30. Nucleoside-diphosphate kinase (ATP:CDP), EC 2.7.4.6
   ATP + CDP => ADP + CTP  (cytoplasm)
   Genes: M153_14900013446-t31_1-p1

31. Nucleoside-triphosphatase (CTP), EC 3.6.1.15, 3.6.1.5
   CTP + H2O => CDP + H+ + Phosphate  (cytoplasm)
   Genes: M153_19600011630-t31_1-p1

32. Ribonucleoside-diphosphate reductase (CDP), EC 1.17.4.1
   CDP + Reduced thioredoxin => DCDP + H2O + Oxidized thioredoxin  (cytoplasm)
   Genes: (M153_19030001338-t31_1-p1 and M153_6680004595-t31_1-p1) or M153_6680004595-t31_1-p1

33. Nucleoside-diphosphate kinase (ATP:dCDP), EC 2.7.4.6
   ATP + DCDP => ADP + DCTP  (cytoplasm)
   Genes: M153_14900013446-t31_1-p1

34. DCTP deaminase, EC 3.5.4.13
   DCTP + H2O + H+ => DUTP + Ammonium  (cytoplasm)
   Genes: M153_8950003783-t31_1-p1

35. Ribonucleoside-diphosphate reductase (CDP) (glutaredoxin)
   CDP + Glutaredoxin (reduced) => DCDP + Glutaredoxin (oxidized) + H2O  (cytoplasm)
   Genes: (M153_6680004595-t31_1-p1 and M153_887000939-t31_1-p1) or M153_6680004595-t31_1-p1 or M153_887000939-t31_1-p1

36. Cytidylate kinase (dCMP), EC 2.7.4.14, 2.7.4.13, 2.7.4.25
   ATP + DCMP => ADP + DCDP  (cytoplasm)
   Genes: M153_110007909-t31_1-p1

37. Ribonucleoside-diphosphate reductase (ADP), EC 1.17.4.1
   ADP + Reduced thioredoxin => DADP + H2O + Oxidized thioredoxin  (cytoplasm)
   Genes: (M153_19030001338-t31_1-p1 and M153_6680004595-t31_1-p1) or M153_6680004595-t31_1-p1

38. Ribonucleoside-diphosphate reductase (UDP), EC 1.17.4.1
   Reduced thioredoxin + UDP => DUDP + H2O + Oxidized thioredoxin  (cytoplasm)
   Genes: (M153_19030001338-t31_1-p1 and M153_6680004595-t31_1-p1) or M153_6680004595-t31_1-p1

39. Uridine kinase (GTP:Uridine), EC 2.7.1.48
   GTP + Uridine => GDP + H+ + UMP  (cytoplasm)
   Genes: M153_17800012203-t31_1-p1 or M153_8880002509-t31_1-p1

40. Pyruvate kinase(3), EC 2.7.1.40
   GDP + H+ + Phosphoenolpyruvate => GTP + Pyruvate  (cytoplasm)
   Genes: M153_100058818-t31_1-p1

41. Xanthine dehydrogenase, EC 1.17.1.4
   H2O + NAD+ + Xanthine => H+ + NADH + Urate  (cytoplasm)

Genes: M153_6500017573-t31_1-p1, M153_14900013446-t31_1-p1, M153_6680004595-t31_1-p1, M153_887000939-t31_1-p1, M153_19030001338-t31_1-p1, M153_19600011630-t31_1-p1, M153_100072765-t31_1-p1, M153_2500013096-t31_1-p1, M153_3024000570-t31_1-p1, M153_110007909-t31_1-p1, M153_17800012203-t31_1-p1, M153_1100062646-t31_1-p1, M153_11240003342-t31_1-p1, M153_12698000833-t31_1-p1, M153_2289000809-t31_1-p1, M153_814000782-t31_1-p1, M153_2565000230-t31_1-p1, M153_8950003783-t31_1-p1, M153_10111000324-t31_1-p1, M153_8950002643-t31_1-p1, M153_8880002509-t31_1-p1, M153_4900005145-t31_1-p1, M153_100058818-t31_1-p1